2872_or_mb1_mdr_rdr_dp_mb2_lib_bz_fix (JorgeAEP/JorgeEspejel_MasterThesis): Lipid Metabolism
Organism: an organism or community that the file does not name
11 reactions and 5 genes.
The model file names no subsystems; reactions are grouped by the subsystem or pathway that their identifiers have in BiGG, VMH, KEGG or MetaCyc, so a group may be only a fragment of its pathway.

1. 3-Methyl-2-oxopentanoate:lipoamide oxidoreductase(decarboxylating and acceptor-2-methylpropanoylating), EC 1.2.4.4
   (S)-3-Methyl-2-oxopentanoate + H+ + Lipoamide => S-(2-Methylbutanoyl)-dihydrolipoamide + CO2  (cytosol)
   Genes: JOKHFD_01530 and JOKHFD_01532

2. S-2-methylbutanoyl-CoA enzyme N6-dihydrolipoyllysine
   S-(2-Methylbutanoyl)-dihydrolipoamide + CoA <=> 2-Methylbutanoyl-CoA + Dihydrolipoamide  (cytosol)

3. 2-methylpropanoyl-CoA enzyme N6-dihydrolipoyllysine
   Dihydrolipoamide + Isobutyryl-CoA <=> S-(2-Methylpropanoyl)-dihydrolipoamide + CoA + H+  (cytosol)

4. BKDA2
   3-Methyl-2-oxobutanoate + Lipoamide => CO2 + S-(2-Methylpropanoyl)-dihydrolipoamide  (cytosol)
   Genes: JOKHFD_01530 and JOKHFD_01532

5. Transport by Glut-5 Transporter into Extracellular Space
   D-Glucarate [extracellular space] <=> D-Glucarate [cytosol]

6. Glycerophosphodiester phosphodiesterase (Glycerophosphocholine)
   Sn-Glycero-3-phosphocholine + H2O => Choline + Glycerol 3-phosphate + H+  (extracellular space)
   Genes: JOKHFD_00922 or JOKHFD_02215

7. Glycerophosphodiester phosphodiesterase (Glycerophosphoethanolamine)
   Glycerophosphoglycerol + H2O => Glycerol 3-phosphate + Glycerol + H+  (extracellular space)
   Genes: JOKHFD_00922 or JOKHFD_02215

8. Glycerophosphodiester phosphodiesterase (Glycerophosphoserine)
   Glycerophosphoserine + H2O => Glycerol 3-phosphate + H+ + L-Serine  (extracellular space)
   Genes: JOKHFD_00922 or JOKHFD_02215

9. Glycerophosphodiester phosphodiesterase (Glycerophosphoglycerol)
   Glycerophosphoglycerol [extracellular space] + H2O [cytosol] => Glycerol 3-phosphate [cytosol] + Glycerol [cytosol] + H+ [cytosol]
   Genes: JOKHFD_00922 or JOKHFD_02215

10. Glycerol kinase (reversible)
   ATP + Glycerol => ADP + Glycerol 3-phosphate + H+  (cytosol)
   Genes: JOKHFD_00110

11. Tetradecanoyl-ACP acyl-carrier-protein transferase
   CoA + Myristoyl-ACP (n-C14:0ACP) <=> Acyl carrier protein + Tetradecanoyl-CoA (n-C14:0CoA)  (cytosol)

Genes: JOKHFD_01530, JOKHFD_01532, JOKHFD_00110, JOKHFD_00922, JOKHFD_02215